Xylene degradation in Halorhodospira halophila (strain DSM 244 / SL1)
Subsystem of Path2Models BMID000000141905, a genome-scale metabolic model of Halorhodospira halophila (strain DSM 244 / SL1). It holds 3 reactions and 1 gene.
The model assigns no subsystems; reactions are grouped by the KEGG pathway of their KEGG reaction, so a group may be only a fragment of its pathway. Arrows are two-way because the pipeline did not curate directions.

reaction | equation | compartment | EC | gene rule | PMID
acetaldehyde:NAD+ oxidoreductase (CoA-acetylating) | H(+) + NADH(2-) + acetyl-CoA(4-) <=> CoA + acetaldehyde + NAD(+) | intracellular | 1.2.1.10 | MetaCyc_GI3I_2025_MONOMER | -
R05297 | 2-Hydroxy-cis-hex-2,4-dienoate + H2O <=> 4-hydroxy-2-oxohexanoate | intracellular | 4.2.1.132, 4.2.1.80 | - | -
R05298 | pyruvate + propanal <=> 4-hydroxy-2-oxohexanoate | intracellular | 4.1.3.-, 4.1.3.39 | - | -